AGORA2 Escherichia coli FDA517: Thiamine metabolism
Organism: Escherichia coli FDA517
15 reactions and 22 genes.

- 5-amino-1-(5-phospho-D-ribosyl)imidazole + H2O → 4-Amino-5-hydroxymethyl-2-methylpyrimidine + glycolaldehyde + 0.5 O2 + phosphate in the cytosol. 4-amino-5-hydroxymethyl-2-methylpyrimidine synthetase, encoded by ECFDA517_RS27430.
- 4-Amino-5-hydroxymethyl-2-methylpyrimidine + ATP → 4-Amino-2-methyl-5-phosphomethylpyrimidine + ADP + H+ in the cytosol. hydroxymethylpyrimidine kinase (ATP) (EC 2.7.1.49), encoded by ECFDA517_RS16615.
- 4-Amino-2-methyl-5-phosphomethylpyrimidine + ATP → 2-Methyl-4-amino-5-hydroxymethylpyrimidine diphosphate + ADP in the cytosol. phosphomethylpyrimidine kinase (EC 2.7.4.7), encoded by 1005473.3.2978_18.peg.
- 2-Methyl-4-amino-5-hydroxymethylpyrimidine diphosphate + 4-Methyl-5-(2-phosphoethyl)-thiazole + H+ → Diphosphate + Thiamin monophosphate in the cytosol. thiamine-phosphate diphosphorylase (EC 2.5.1.3), encoded by ECFDA517_RS27425.
- H2O + Thiamin monophosphate → phosphate + Thiamin in the cytosol. Thiamin Phosphatase (EC 3.1.3.1, 3.1.3.100, 3.1.3.2), encoded by WP_001302045.1.
- ATP + Thiamin → ADP + H+ + Thiamin monophosphate in the cytosol. thiamine kinase (EC 2.7.1.89), encoded by WP_001116570.1 or ECFDA517_RS08895.
- ATP + Thiamin monophosphate → ADP + Thiamine diphosphate in the cytosol. thiamine-phosphate kinase (EC 2.7.4.16), encoded by WP_000742111.1 or ECFDA517_RS03690.
- 2-Methyl-4-amino-5-hydroxymethylpyrimidine diphosphate + 4-Methyl-5-[2-(phosphonooxy)ethyl]-1,3-thiazole-2-carboxylate + 2 H+ ⇌ CO2 + Diphosphate + Thiamin monophosphate in the cytosol. Thiamine-phosphate diphosphorylase, encoded by 1005473.3.5064_5.peg.
- H2O + Thiamin → 4-Amino-5-hydroxymethyl-2-methylpyrimidine + 4-Methyl-5-(2-hydroxyethyl)-thiazole + H+ in the cytosol. thiaminase (EC 3.5.99.2), encoded by ECFDA517_RS04950 or WP_001237072.1.
- 4-Methyl-5-(2-hydroxyethyl)-thiazole + ATP → 4-Methyl-5-(2-phosphoethyl)-thiazole + ADP + H+ in the cytosol. hydroxyethylthiazole kinase (EC 2.7.1.50), encoded by WP_001195634.1 or ECFDA517_RS16620.
- 5-amino-1-(5-phospho-D-ribosyl)imidazole + H2O + NAD+ → 4-Amino-2-methyl-5-phosphomethylpyrimidine + 2 Formate + 3 H+ + NADH in the cytosol. 4-amino-2-methyl-5-phosphomethylpyrimidine synthetase, no gene assigned.
- 5-amino-1-(5-phospho-D-ribosyl)imidazole + S-Adenosyl-L-methionine → 4-Amino-2-methyl-5-phosphomethylpyrimidine + carbon monoxide + 5-Deoxyadenosine + Formate + 2 H+ + L-methionine in the cytosol. 4-amino-2-methyl-5-phosphomethylpyrimidine synthetase, encoded by 1005473.3.5065_16.peg.
- Adenylyl-[ThiS protein] + S-sulfanylcysteine-[IscS protein] + NADPH ⇌ AMP + HS-[IscS protein] + NADP+ + Thiocarboxy-[ThiS protein] in the cytosol. tRNA uracil 4-sulfurtransferase, encoded by 1005473.3.707_15.peg.
- 1-deoxy-D-xylulose 5-phosphate + Iminoglycine + Thiocarboxy-[ThiS protein] ⇌ 2-[(2R,5Z)-2-Carboxy-4-methylthiazol-5(2H)-ylidene]ethyl phosphate + 2 H2O + H+ + [ThiS protein] in the cytosol. Thiazole synthase, encoded by 1005473.3.5061.peg.
- ATP + L-cysteine + 1-deoxy-D-xylulose 5-phosphate + L-tyrosine → 4-Hydroxy-benzyl alcohol + 4-Methyl-5-(2-phosphoethyl)-thiazole + L-alanine + AMP + CO2 + H2O + H+ + Diphosphate in the cytosol. thiazole phosphate synthesis, encoded by ECFDA517_RS27410 and unknown gene and WP_000144581.1 and (ECFDA517_RS27415 or WP_001166238.1) and unknown gene and ECFDA517_RS27420.